Cardiolipin Biosynthesis CL(a-13:0/i-15:0/a-13:0/a-25:0) (SMP0046245, PW047151)

Organism: Homo sapiens
Category: Disease

Summary
Cardiolipin (CL) is an important component of the inner mitochondrial membrane where it constitutes about 20% of the total lipid composition. It is essential for the optimal function of numerous enzymes that are involved in mitochondrial energy metabolism. (Wikipedia) Cardiolipin biosynthesis occurs mainly in the mitochondria, but there also exists an alternative synthesis route for CDP-diacylglycerol that takes place in the endoplasmic reticulum. This second route may supplement this pathway. All membrane-localized enzymes are coloured dark green in the image. First, dihydroxyacetone phosphate (or glycerone phosphate) from glycolysis is used by the cytosolic enzyme glycerol-3-phosphate dehydrogenase [NAD(+)] to synthesize sn-glycerol 3-phosphate. Second, the mitochondrial outer membrane enzyme glycerol-3-phosphate acyltransferase esterifies an acyl-group to the sn-1 position of sn-glycerol 3-phosphate to form 1-acyl-sn-glycerol 3-phosphate (lysophosphatidic acid or LPA). Third, the enzyme 1-acyl-sn-glycerol-3-phosphate acyltransferase converts LPA into phosphatidic acid (PA or 1,2-diacyl-sn-glycerol 3-phosphate) by esterifying an acyl-group to the sn-2 position of the glycerol backbone. PA is then transferred to the inner mitochondrial membrane to continue cardiolipin synthesis. Fourth, magnesium-dependent phosphatidate cytidylyltransferase catalyzes the conversion of PA into CDP-diacylglycerol. Fifth, CDP-diacylglycerol--glycerol-3-phosphate 3-phosphatidyltransferase synthesizes phosphatidylglycerophosphate (PGP). Sixth, phosphatidylglycerophosphatase and protein-tyrosine phosphatase dephosphorylates PGP to form phosphatidylglycerol (PG). Last, cardiolipin synthase catalyzes the synthesis of cardiolipin by transferring a phosphatidyl group from a second CDP-diacylglycerol to PG. It requires a divalent metal cation cofactor. Newly synthesized cardiolipins undergo remodeling, a process carried out by the enzyme tafazzin. A mutated tafazzin gene disrupts this post-synthetic remodeling and causes Barth syndrome (BTHS), an X-linked human disease (PMID: 16973164). BTHS patients seem to lack acyl specificity and consequently, many potential cardiolipin species can exist (PMID: 16226238).

Proteins
Phosphatidate cytidylyltransferase 2 (CDS2, O95674); Cardiolipin synthase (CRLS1, Q9UJA2); CDP-diacylglycerol--glycerol-3-phosphate 3-phosphatidyltransferase, mitochondrial (PGS1, Q32NB8); Glycerol-3-phosphate acyltransferase 1, mitochondrial (GPAM, Q9HCL2); Glycerol-3-phosphate dehydrogenase [NAD(+)], cytoplasmic (GPD1, P21695); Phosphatidylglycerophosphatase and protein-tyrosine phosphatase 1 (PTPMT1, Q8WUK0); 1-acyl-sn-glycerol-3-phosphate acyltransferase epsilon (AGPAT5, Q9NUQ2)

Metabolites
Anteisotridecanoyl-CoA; CDP-DG(a-13:0/a-25:0); CDP-DG(a-13:0/i-15:0); CL(a-13:0/i-15:0/a-13:0/a-25:0); Coenzyme A; Cytidine monophosphate; Cytidine triphosphate; Dihydroxyacetone phosphate; Glycerol 3-phosphate; Hydrogen Ion; Isopentadecanoyl-CoA; LPA(a-13:0/0:0); NAD; NADH; PA(a-13:0/i-15:0); PG(a-13:0/i-15:0); PGP(a-13:0/i-15:0); Phosphate; Pyrophosphate; Water

Steps
1. NADH + Dihydroxyacetone phosphate + Hydrogen Ion => NAD + Glycerol 3-phosphate; catalysed by Glycerol-3-phosphate dehydrogenase [NAD(+)], cytoplasmic (GPD1)
2. Anteisotridecanoyl-CoA + Glycerol 3-phosphate => Coenzyme A + LPA(a-13:0/0:0); catalysed by Glycerol-3-phosphate acyltransferase 1, mitochondrial (GPAM)
3. Isopentadecanoyl-CoA + LPA(a-13:0/0:0) => Coenzyme A + PA(a-13:0/i-15:0); catalysed by 1-acyl-sn-glycerol-3-phosphate acyltransferase epsilon (AGPAT5)
4. Cytidine triphosphate + PA(a-13:0/i-15:0) => CDP-DG(a-13:0/i-15:0) + Pyrophosphate; catalysed by Phosphatidate cytidylyltransferase 2 (CDS2); EC 2.7.7.41
5. CDP-DG(a-13:0/i-15:0) + Glycerol 3-phosphate => Cytidine monophosphate + PGP(a-13:0/i-15:0); catalysed by CDP-diacylglycerol--glycerol-3-phosphate 3-phosphatidyltransferase, mitochondrial (PGS1); EC 2.7.8.5
6. Water + PGP(a-13:0/i-15:0) => PG(a-13:0/i-15:0) + Phosphate; catalysed by Phosphatidylglycerophosphatase and protein-tyrosine phosphatase 1 (PTPMT1)
7. CDP-DG(a-13:0/a-25:0) + PG(a-13:0/i-15:0) => Cytidine monophosphate + CL(a-13:0/i-15:0/a-13:0/a-25:0); catalysed by Cardiolipin synthase (CRLS1)

Linked pathways
Glycolysis via Dihydroxyacetone phosphate

References
PMID 16678169, PMID 21173190, PMID 22409430, PMID 18238778, PMID 16460752, PMID 24549054, PMID 7772607, PMID 14702039, PMID 17974005